Cardiolipin Biosynthesis CL(8:0/15:0/21:0/a-21:0) (SMP0310914)

Organism: Mus musculus
Category: Metabolite Pathway / Metabolic

Reactions among these elements:
1. Dihydroxyacetone phosphate + NADH => Glycerol 3-phosphate + NAD; catalyst: Glycerol-3-phosphate dehydrogenase [NAD(+)], cytoplasmic (Gpd1)
2. Octanoyl-CoA + Glycerol 3-phosphate => Coenzyme A + LysoPA(8:0/0:0); catalyst: Glycerol-3-phosphate acyltransferase (Gpam)
3. LysoPA(8:0/0:0) + Pentadecanoyl-CoA => Coenzyme A + PA(8:0/15:0); catalyst: 1-Acyl-sn-glycerol-3-phosphate acyltransferase epsilon

Proteins:
Glycerol-3-phosphate dehydrogenase [NAD(+)], cytoplasmic (Gpd1, P13707); Glycerol-3-phosphate dehydrogenase [NAD(+)], cytoplasmic (Gpd1, Q5DTS5); 1-Acyl-sn-glycerol-3-phosphate acyltransferase epsilon (Agpat5, Q9D1E8); 1-acyl-sn-glycerol-3-phosphate acyltransferase epsilon (Agpat5, Q8CGN6); Phosphatidate cytidylyltransferase 2 (Cds2, Q99L43); Phosphatidate cytidylyltransferase 2 (Cds2, Q6NSU1); CDP-diacylglycerol--glycerol-3-phosphate 3-phosphatidyltransferase, mitochondrial (Pgs1, Q8BHF7); CDP-diacylglycerol--glycerol-3-phosphate 3-phosphatidyltransferase, mitochondrial (Pgs1, Q8R4R7); Phosphatidylglycerophosphatase and protein-tyrosine phosphatase 1 (Ptpmt1, Q66GT5); Phosphatidylglycerophosphatase and protein-tyrosine phosphatase 1 (Ptpmt1, Q9D622); Glycerol-3-phosphate acyltransferase; Cardiolipin synthase

Genes in the diagram:
Gpam, Crls1

Metabolites:
Coenzyme A; Cytidine monophosphate; Cytidine triphosphate; Dihydroxyacetone phosphate; Glycerol 3-phosphate; Hydrogen Ion; LysoPA(8:0/0:0); NAD; NADH; Octanoyl-CoA; PA(8:0/15:0); Pentadecanoyl-CoA; PG(16:0/16:0); Phosphate; Pyrophosphate; Water

Description:
Cardiolipin (CL) is an important component of the inner mitochondrial membrane where it constitutes about 20% of the total lipid composition. It is essential for the optimal function of numerous enzymes that are involved in mitochondrial energy metabolism (Wikipedia). Cardiolipin biosynthesis occurs mainly in the mitochondria, but there also exists an alternative synthesis route for CDP-diacylglycerol that takes place in the endoplasmic reticulum. This second route may supplement this pathway. All membrane-localized enzymes are coloured dark green in the image. First, dihydroxyacetone phosphate (or glycerone phosphate) from glycolysis is used by the cytosolic enzyme glycerol-3-phosphate dehydrogenase [NAD(+)] to synthesize sn-glycerol 3-phosphate. Second, the mitochondrial outer membrane enzyme glycerol-3-phosphate acyltransferase esterifies an acyl-group to the sn-1 position of sn-glycerol 3-phosphate to form 1-acyl-sn-glycerol 3-phosphate (lysophosphatidic acid or LPA). Third, the enzyme 1-acyl-sn-glycerol-3-phosphate acyltransferase converts LPA into phosphatidic acid (PA or 1,2-diacyl-sn-glycerol 3-phosphate) by esterifying an acyl-group to the sn-2 position of the glycerol backbone. PA is then transferred to the inner mitochondrial membrane to continue cardiolipin synthesis. Fourth, magnesium-dependent phosphatidate cytidylyltransferase catalyzes the conversion of PA into CDP-diacylglycerol. Fifth, CDP-diacylglycerol--glycerol-3-phosphate 3-phosphatidyltransferase synthesizes phosphatidylglycerophosphate (PGP). Sixth, phosphatidylglycerophosphatase and protein-tyrosine phosphatase dephosphorylates PGP to form phosphatidylglycerol (PG). Last, cardiolipin synthase catalyzes the synthesis of cardiolipin by transferring a phosphatidyl group from a second CDP-diacylglycerol to PG. It requires a divalent metal cation cofactor.

References:
PMID 3027100, PMID 3755721, PMID 3015943, PMID 1721057, PMID 16682971, PMID 16141072